Cardiolipin Biosynthesis CL(i-14:0/i-12:0/i-16:0/a-13:0)[rac] (SMP0377702)

Organism: Homo sapiens
Category: Metabolite Pathway / Metabolic

Description
Cardiolipin (CL) is an important component of the inner mitochondrial membrane where it constitutes about 20% of the total lipid composition. It is essential for the optimal function of numerous enzymes that are involved in mitochondrial energy metabolism (Wikipedia). Cardiolipin biosynthesis occurs mainly in the mitochondria, but there also exists an alternative synthesis route for CDP-diacylglycerol that takes place in the endoplasmic reticulum. This second route may supplement this pathway. All membrane-localized enzymes are coloured dark green in the image. First, dihydroxyacetone phosphate (or glycerone phosphate) from glycolysis is used by the cytosolic enzyme glycerol-3-phosphate dehydrogenase [NAD(+)] to synthesize sn-glycerol 3-phosphate. Second, the mitochondrial outer membrane enzyme glycerol-3-phosphate acyltransferase esterifies an acyl-group to the sn-1 position of sn-glycerol 3-phosphate to form 1-acyl-sn-glycerol 3-phosphate (lysophosphatidic acid or LPA). Third, the enzyme 1-acyl-sn-glycerol-3-phosphate acyltransferase converts LPA into phosphatidic acid (PA or 1,2-diacyl-sn-glycerol 3-phosphate) by esterifying an acyl-group to the sn-2 position of the glycerol backbone. PA is then transferred to the inner mitochondrial membrane to continue cardiolipin synthesis. Fourth, magnesium-dependent phosphatidate cytidylyltransferase catalyzes the conversion of PA into CDP-diacylglycerol. Fifth, CDP-diacylglycerol--glycerol-3-phosphate 3-phosphatidyltransferase synthesizes phosphatidylglycerophosphate (PGP). Sixth, phosphatidylglycerophosphatase and protein-tyrosine phosphatase dephosphorylates PGP to form phosphatidylglycerol (PG). Last, cardiolipin synthase catalyzes the synthesis of cardiolipin by transferring a phosphatidyl group from a second CDP-diacylglycerol to PG. It requires a divalent metal cation cofactor.

Proteins
Glycerol-3-phosphate dehydrogenase [NAD(+)], cytoplasmic (GPD1, P21695); 1-Acyl-sn-glycerol-3-phosphate acyltransferase epsilon (AGPAT5, Q9NUQ2); Phosphatidate cytidylyltransferase 2 (CDS2, O95674); CDP-diacylglycerol--glycerol-3-phosphate 3-phosphatidyltransferase, mitochondrial (PGS1, Q32NB8); Phosphatidylglycerophosphatase and protein-tyrosine phosphatase 1 (PTPMT1, Q8WUK0); Cardiolipin synthase (CRLS1, Q9UJA2); Glycerol-3-phosphate acyltransferase

Genes in the diagram
GPAM

Metabolites
CDP-DG(i-14:0/i-12:0); CDP-DG(i-16:0/a-13:0); Coenzyme A; Cytidine monophosphate; Cytidine triphosphate; Dihydroxyacetone phosphate; Glycerol 3-phosphate; Hydrogen Ion; Isododecanoyl-CoA; Isotetradecanoyl-CoA; LysoPA(i-14:0/0:0); NAD; NADH; PA(i-14:0/i-12:0); PG(16:0/16:0); PGP(i-14:0/i-12:0); Phosphate; Pyrophosphate; Water

Reactions among these elements
1. Dihydroxyacetone phosphate + NADH => Glycerol 3-phosphate + NAD; enzyme: Glycerol-3-phosphate dehydrogenase [NAD(+)], cytoplasmic (GPD1)
2. Isotetradecanoyl-CoA + Glycerol 3-phosphate => Coenzyme A + LysoPA(i-14:0/0:0); enzyme: Glycerol-3-phosphate acyltransferase (GPAM)
3. LysoPA(i-14:0/0:0) + Isododecanoyl-CoA => PA(i-14:0/i-12:0) + Coenzyme A; enzyme: 1-Acyl-sn-glycerol-3-phosphate acyltransferase epsilon (AGPAT5)
4. Cytidine triphosphate + PA(i-14:0/i-12:0) => Pyrophosphate + CDP-DG(i-14:0/i-12:0); enzyme: Phosphatidate cytidylyltransferase 2 (CDS2)
5. CDP-DG(i-14:0/i-12:0) + Glycerol 3-phosphate => PGP(i-14:0/i-12:0) + Cytidine monophosphate; enzyme: CDP-diacylglycerol--glycerol-3-phosphate 3-phosphatidyltransferase, mitochondrial (PGS1)

References
PMID 16678169, PMID 21173190, PMID 22409430, PMID 18238778, PMID 16460752, PMID 24549054, PMID 7772607, PMID 14702039, PMID 17974005